AGORA 1.03 Parabacteroides goldsteinii dnLKV18: Propanoate metabolism
Organism: Parabacteroides goldsteinii dnLKV18
9 reactions and 14 genes.

reaction | equation | compartment | EC | gene rule | PMID
Acetoacetyl Coenzyme A:Acetate Coa-Transferase | acetoacetate + ATP + Coenzyme A -> Acetoacetyl-CoA + AMP + Diphosphate | cytosol | 6.2.1.16 | (g.31352.CDS.5178 or g.31352.CDS.249 or g.31352.CDS.3672 or g.31352.CDS.3328 or g.31352.CDS.257) and unknown gene | -
Methylmalonyl-CoA mutase | Succinyl-CoA <-> (R)-methylmalonyl-CoA(5-) | cytosol | - | g.31352.CDS.5086 or g.31352.CDS.4895 | -
methylmalonyl-CoA epimerase | (R)-methylmalonyl-CoA(5-) <-> (S)-methylmalonyl-CoA(5-) | cytosol | 5.1.99.1 | g.31352.CDS.4034 | -
S 2 Methyl 3 oxopropanoyl CoA pyruvate carboxyltransferase | (S)-methylmalonyl-CoA(5-) + pyruvate <-> Oxaloacetate + Propanoyl-CoA | cytosol | - | g.31352.CDS.1034 | -
Malonyl CoA pyruvate carboxytransferase | Malonyl-CoA + pyruvate <-> Acetyl-CoA + Oxaloacetate | cytosol | - | g.31352.CDS.1034 | -
Phosphate acetyltransferase | hydrogenphosphate + Propanoyl-CoA -> Coenzyme A + Propanoyl phosphate | cytosol | 2.3.1.222, 2.3.1.8 | g.31352.CDS.4810 | -
Propionate kinase | ADP + Propanoyl phosphate <-> ATP + propionate | cytosol | 2.7.2.15 | g.31352.CDS.4733 | -
3-Oxopropanoate:NADP+ oxidoreductase (decarboxylating, CoA-acetylating) | Coenzyme A + 3-oxopropanoate + Nicotinamide adenine dinucleotide phosphate <-> proton + Malonyl-CoA + Nicotinamide adenine dinucleotide phosphate - reduced | cytosol | - | g.31352.CDS.4082 | -
2-Oxobutanoate formate lyase | 2-Oxobutanoate + Coenzyme A -> Formate + Propanoyl-CoA | cytosol | 2.3.1, 2.3.1.54 | g.31352.CDS.4706 or g.31352.CDS.708 | -

Genes: g.31352.CDS.5178, g.31352.CDS.249, g.31352.CDS.3672, g.31352.CDS.3328, g.31352.CDS.257, g.31352.CDS.1034, g.31352.CDS.4034, g.31352.CDS.5086, g.31352.CDS.4895, g.31352.CDS.4082, g.31352.CDS.4706, g.31352.CDS.708, g.31352.CDS.4733, g.31352.CDS.4810